CA1 (SystemsBioinformatics/pub-data): Transport, Outer Membrane Porin
Organism: Lactiplantibacillus plantarum WCFS1
50 reactions and 1 gene.
The model file names no subsystems; reactions are grouped by the subsystem or pathway that their identifiers have in BiGG, VMH, KEGG or MetaCyc, so a group may be only a fragment of its pathway.

1. 23cAMP transport via diffusion (extracellular to periplasm)
   2',3'-Cyclic AMP [extracellular space] <=> 2',3'-Cyclic AMP [periplasm]
   Note: MetaNetX (MNX) Equation: MNXR28

2. 23cCMP transport via diffusion (extracellular to periplasm)
   2',3'-Cyclic CMP [extracellular space] <=> 2',3'-Cyclic CMP [periplasm]
   Note: MetaNetX (MNX) Equation: MNXR29

3. 23cGMP transport via diffusion (extracellular to periplasm)
   2',3'-Cyclic GMP [extracellular space] <=> 2',3'-Cyclic GMP [periplasm]
   Note: MetaNetX (MNX) Equation: MNXR30

4. 23cUMP transport via diffusion (extracellular to periplasm)
   2',3'-Cyclic UMP [extracellular space] <=> 2',3'-Cyclic UMP [periplasm]
   Note: MetaNetX (MNX) Equation: MNXR31

5. 3 hydroxyphenylacetic acid transport via diffusion extracellular to periplasm
   3 Hydroxyphenylacetic acid [extracellular space] <=> 3 Hydroxyphenylacetic acid [periplasm]
   Genes: lp_2606
   Note: MetaNetX (MNX) Equation: MNXR81391

6. LalaDgluMdapDala (pentapeptide) transport via diffusion (extracellular to periplasm)
   L-alanine-D-glutamate-meso-2,6-diaminoheptanedioate-D-alanine [extracellular space] <=> L-alanine-D-glutamate-meso-2,6-diaminoheptanedioate-D-alanine [periplasm]
   Note: MetaNetX (MNX) Equation: MNXR68219

7. N-Acetyl-D-glucosamine transport via diffusion (extracellular to periplasm)
   N-Acetyl-D-glucosamine [extracellular space] <=> N-Acetyl-D-glucosamine [periplasm]
   Note: MetaNetX (MNX) Equation: MNXR379

8. N-acetylmuramate transport via diffusion (extracellular to periplasm)
   N-Acetylmuramate [extracellular space] => N-Acetylmuramate [periplasm]
   Note: MetaNetX (MNX) Equation: MNXR398

9. L-alanine transport via diffusion (extracellular to periplasm)
   L-Alanine [extracellular space] <=> L-Alanine [periplasm]
   Note: MetaNetX (MNX) Equation: MNXR639
BioCyc: META:TRANS-RXN0-469

10. GlcNAc-anhMurNAc transport via diffusion (extracellular to periplasm)
   N-Acetyl-D-glucosamine(anhydrous)N-Acetylmuramic acid [extracellular space] <=> N-Acetyl-D-glucosamine(anhydrous)N-Acetylmuramic acid [periplasm]
   Note: MetaNetX (MNX) Equation: MNXR725

11. L-arabinose transport via diffusion (extracellular to periplasm)
   L-Arabinose [extracellular space] <=> L-Arabinose [periplasm]
   Note: MetaNetX (MNX) Equation: MNXR752

12. L-aspartate transport via diffusion (extracellular to periplasm)
   L-Aspartate [extracellular space] <=> L-Aspartate [periplasm]
   Note: MetaNetX (MNX) Equation: MNXR877
BioCyc: META:TRANS-RXN0-554

13. Beta-alanine transport via diffusion (extracellular to periplasm)
   Beta-Alanine [extracellular space] <=> Beta-Alanine [periplasm]
   Note: MetaNetX (MNX) Equation: MNXR937

14. Calcium (Ca+2) transport via diffusion (extracellular to periplasm), EC 3.6.3.8
   Calcium [extracellular space] <=> Calcium [periplasm]
   Note: BioPath Reaction: RXN00877
MetaNetX (MNX) Equation: MNXR1037
BioCyc: META:TRANS-RXN0-497;META:TRANS-RXN-144

15. Cadmium (Cd+2) transport via diffusion (extracellular to periplasm)
   Cadmium [extracellular space] <=> Cadmium [periplasm]
   Note: MetaNetX (MNX) Equation: MNXR68487
BioCyc: META:RXN0-10

16. Cellobiose transport transport via diffusion extracellular to periplasm
   Cellobiose [extracellular space] <=> Cellobiose [periplasm]
   Genes: lp_2606
   Note: MetaNetX (MNX) Equation: MNXR82006

17. Cellobiose transport via permease
   Cellobiose [periplasm] => Cellobiose [cytosol]
   Note: MetaNetX (MNX) Equation: MNXR82006

18. Chloride (Cl-1) transport via diffusion (extracellular to periplasm)
   Chloride [extracellular space] <=> Chloride [periplasm]
   Note: MetaNetX (MNX) Equation: MNXR1218
BioCyc: META:TRANS-RXN-139

19. L-carnitine transport via diffusion (extracellular to periplasm)
   L-Carnitine [extracellular space] <=> L-Carnitine [periplasm]
   Note: MetaNetX (MNX) Equation: MNXR68590

20. Copper (Cu+1) transport via diffusion (extracellular to periplasm)
   Cu+ [extracellular space] <=> Cu+ [periplasm]
   Note: MetaNetX (MNX) Equation: MNXR68598

21. Cytidine transport via diffusion (extracellular to periplasm)
   Cytidine [extracellular space] <=> Cytidine [periplasm]
   Note: MetaNetX (MNX) Equation: MNXR1378

22. D-arabinose transport via diffusion (extracellular to periplasm)
   D Arabinose [extracellular space] <=> D Arabinose [periplasm]
   Genes: lp_2606
   Note: MetaNetX (MNX) Equation: MNXR751

23. Deoxyribose transport via diffusion extracellular to periplasm
   Deoxyribose [extracellular space] <=> Deoxyribose [periplasm]
   Note: MetaNetX (MNX) Equation: MNXR82394

24. D-serine transport via diffusion (extracellular to periplasm)
   D-Serine [extracellular space] <=> D-Serine [periplasm]
   Note: MetaNetX (MNX) Equation: MNXR1804
BioCyc: META:TRANS-RXN0-495

25. Glycero-3-phosphocholine transport via diffusion (extracellular to periplasm)
   Sn-Glycero-3-phosphocholine [extracellular space] <=> Sn-Glycero-3-phosphocholine [periplasm]
   Note: MetaNetX (MNX) Equation: MNXR2436

26. Glycerophoglycerol transport via diffusion (extracellular to periplasm)
   Glycerophosphoglycerol [extracellular space] <=> Glycerophosphoglycerol [periplasm]
   Note: MetaNetX (MNX) Equation: MNXR2447

27. Glycero-3-phospho-1-inositol transport via diffusion (extracellular to periplasm)
   Sn-Glycero-3-phospho-1-inositol [extracellular space] <=> Sn-Glycero-3-phospho-1-inositol [periplasm]
   Note: MetaNetX (MNX) Equation: MNXR2449

28. Glycerophosphserine transport via diffusion (extracellular to periplasm)
   Glycerophosphoserine [extracellular space] <=> Glycerophosphoserine [periplasm]
   Note: MetaNetX (MNX) Equation: MNXR82538

29. Glucose transport via diffusion (extracellular to periplasm)
   D-Glucose [extracellular space] <=> D-Glucose [periplasm]
   Note: MetaNetX (MNX) Equation: MNXR2651

30. Glycine transport via diffusion (extracellular to periplasm)
   Glycine [extracellular space] <=> Glycine [periplasm]
   Note: MetaNetX (MNX) Equation: MNXR2782
BioCyc: META:TRANS-RXN0-537

31. Guanosine transport via diffusion (extracellular to periplasm)
   Guanosine [extracellular space] <=> Guanosine [periplasm]
   Note: MetaNetX (MNX) Equation: MNXR2818

32. H2O transport via diffusion (extracellular to periplasm)
   H2O [extracellular space] <=> H2O [periplasm]
   Genes: none (spontaneous)
   Note: MetaNetX (MNX) Equation: MNXR2865
BioCyc: META:TRANS-RXN0-547;META:TRANS-RXN-145

33. 3-hydroxycinnamic acid transport via diffusion (extracellular to periplasm)
   3-hydroxycinnamic acid [extracellular space] <=> 3-hydroxycinnamic acid [periplasm]
   Note: MetaNetX (MNX) Equation: MNXR2924

34. 3-(3-hydroxyphenyl)propionate transport via diffusion (extracellular to periplasm)
   3-(3-hydroxy-phenyl)propionate [extracellular space] <=> 3-(3-hydroxy-phenyl)propionate [periplasm]
   Note: MetaNetX (MNX) Equation: MNXR3010

35. Inositol transport via diffusion (extracellular to periplasm)
   Myo-Inositol [extracellular space] <=> Myo-Inositol [periplasm]
   Note: MetaNetX (MNX) Equation: MNXR3114

36. L-methionine transport via diffusion (extracellular to periplasm)
   L-Methionine [extracellular space] <=> L-Methionine [periplasm]
   Note: MetaNetX (MNX) Equation: MNXR3506

37. Magnesium (Mg+2) transport via diffusion (extracellular to periplasm)
   Magnesium [extracellular space] <=> Magnesium [periplasm]
   Note: MetaNetX (MNX) Equation: MNXR3516
BioCyc: META:TRANS-RXN-141

38. S-methyl-L-methionine transport via diffusion (extracellular to periplasm)
   S-Methyl-L-methionine [extracellular space] <=> S-Methyl-L-methionine [periplasm]
   Note: MetaNetX (MNX) Equation: MNXR3603
BioCyc: META:TRANS-RXN0-486

39. Mannitol transport via diffusion (extracellular to periplasm)
   D-Mannitol [extracellular space] <=> D-Mannitol [periplasm]
   Note: MetaNetX (MNX) Equation: MNXR3616

40. Ammonia transport via diffusion (extracellular to periplasm)
   Ammonium [extracellular space] <=> Ammonium [periplasm]
   Genes: none (spontaneous)
   Note: MetaNetX (MNX) Equation: MNXR82602

41. Nitrate transport via diffusion (extracellular to periplasm)
   Nitrate [extracellular space] <=> Nitrate [periplasm]
   Note: MetaNetX (MNX) Equation: MNXR3848

42. Propanal transport via diffusion (extracellular to periplasm)
   Propanal [extracellular space] <=> Propanal [periplasm]
   Note: MetaNetX (MNX) Equation: MNXR4376

43. Putrescine transport via diffusion (extracellular to periplasm)
   Putrescine [extracellular space] <=> Putrescine [periplasm]
   Note: MetaNetX (MNX) Equation: MNXR4521

44. Pyruvate transport via diffusion (extracellular to periplasm)
   Pyruvate [extracellular space] <=> Pyruvate [periplasm]
   Note: MetaNetX (MNX) Equation: MNXR4553
BioCyc: META:TRANS-RXN0-506;META:TRANS-RXN0-570

45. Raffinose transport transport via diffusion extracellular to periplasm
   Raffinose [extracellular space] <=> Raffinose [periplasm]
   Genes: lp_2606
   Note: MetaNetX (MNX) Equation: MNXR82623

46. Ribose transport via diffusion (extracellular to periplasm)
   D-Ribose [extracellular space] <=> D-Ribose [periplasm]
   Note: MetaNetX (MNX) Equation: MNXR69861

47. Salicin transport transport via diffusion extracellular to periplasm
   Salicin [extracellular space] <=> Salicin [periplasm]
   Genes: lp_2606
   Note: MetaNetX (MNX) Equation: MNXR82631

48. Sulfite transport via diffusion (extracellular to periplasm)
   Sulfite [extracellular space] <=> Sulfite [periplasm]
   Note: MetaNetX (MNX) Equation: MNXR69908

49. Tetrathionate transport via diffusion extracellular to periplasm
   Tetrathionate [extracellular space] <=> Tetrathionate [periplasm]
   Note: MetaNetX (MNX) Equation: MNXR82644

50. D-xylose transport via diffusion (extracellular to periplasm)
   D-Xylose [extracellular space] <=> D-Xylose [periplasm]
   Note: MetaNetX (MNX) Equation: MNXR5382